One subsystem of Generic genome-scale metabolic model of Homo sapiens (QuantitativeBiology/ai-hackathon-humangem), a genome-scale metabolic model of Homo sapiens: 10 reactions and 3 genes.

reaction | equation | compartment | EC | gene rule | PMID
3- (4-Hydroxyphenyl-)Lactate Formation | 4-hydroxyphenylpyruvate + H+ + NADH -> 4-hydroxyphenyllactate + NAD+ | mitochondria | - | - | 11583838, 12232327
4-Hydroxycinnamate Formation | 4-hydroxyphenyllactate -> 4-coumarate + H2O | mitochondria | - | - | 11583838, 12232327
P-coumaroyl-CoA formation | 4-coumarate + ATP + CoA -> 4-coumaroyl-CoA + AMP + PPi | mitochondria | 6.2.1.12 | - | 11583838, 12232327
4-hydroxybenzoyl-CoA formation | 4-coumaroyl-CoA + CoA + H2O + NAD+ -> 4-hydroxybenzoyl-CoA + acetyl-CoA + H+ + NADH | mitochondria | - | - | 11583838, 12232327
4-Hydroxybenzoate Formation | 4-hydroxybenzoyl-CoA + H2O -> 4-hydroxybenzoate + CoA + H+ | mitochondria | - | - | 11583838, 12232327
Hydroxylation of 3-Decaprenyl-4-Hydroxybenzoate (NADH) | 3-decaprenyl-4-hydroxybenzoate + H+ + NADH + O2 -> 3,4-dihydroxy-5-all-trans-decaprenylbenzoate + H2O + NAD+ | mitochondria | - | - | 11051212
Ubiquinone Biosynthesis Monooxgenase Coq6 | 2-methoxy-6-(all-trans-decaprenyl)phenol + O2 -> H2O + 2-Decaprenyl-6-Methoxy-1,4-Benzoquinone | mitochondria | 1.14.15.- | COQ6 | 11051212, 1965190, 7380842
Ubiquinone Biosynthesis Methyltransferase Coq5 | SAM + 2-Decaprenyl-6-Methoxy-1,4-Benzoquinone -> H+ + SAH + 2-Decaprenyl-6-Methoxy-3-Methyl-1,4-Benzoquinone | mitochondria | - | - | 10777520, 1965190, 7380842
Ubiquinone Biosynthesis Coq7 | H+ + NADPH + O2 + 2-Decaprenyl-6-Methoxy-3-Methyl-1,4-Benzoquinone -> H2O + NADP+ + 2-Decaprenyl-5-Hydroxy-6-Methoxy-3-Methyl-1,4-Benzoquinone | mitochondria | 3.1.1.1 | COQ7 | 11051212, 1965190, 7380842
Methyltransferase Coq3 | SAM + 2-Decaprenyl-5-Hydroxy-6-Methoxy-3-Methyl-1,4-Benzoquinone -> H+ + SAH + ubiquinone | mitochondria | 2.1.1.- | COQ3 | 10777520, 11051212, 1965190, 7380842

Subsystem: Ubiquinone synthesis